One subsystem of Lactobacillus crispatus strain C037 (Tjmoutinho/Lactobacillus), a genome-scale metabolic model of Lactobacillus crispatus: 6 reactions and 5 genes.
The model file names no subsystems; reactions are grouped by the subsystem or pathway that their identifiers have in BiGG, VMH, KEGG or MetaCyc, so a group may be only a fragment of its pathway.

1. ATP:thiamine diphosphotransferase, EC 2.7.6.2
   ATP + Thiamin <=> AMP + TPP + H+  (cytosol)
   Genes: 47770__SBML_DOT*SBML_DOT__peg_._2229

2. ATP:thiamin-phosphate phosphotransferase, EC 2.7.4.16
   ATP + H+ + Thiamine phosphate <=> ADP + TPP  (cytosol)
   Genes: 47770__SBML_DOT*SBML_DOT__peg_._1016

3. Thiamin hydrolase, EC 3.5.99.2
   H2O + Thiamin => H+ + Toxopyrimidine + 4-Methyl-5--2-hydroxyethyl-thiazole  (cytosol)
   Genes: 47770__SBML_DOT*SBML_DOT__peg_._647

4. ATP:4-amino-5-hydroxymethyl-2-methylpyrimidine 5-phosphotransferase, EC 2.7.1.49
   ATP + Toxopyrimidine <=> ADP + H+ + 4-Amino-5-phosphomethyl-2-methylpyrimidine  (cytosol)
   Genes: 47770__SBML_DOT*SBML_DOT__peg_._845

5. ATP:4-amino-2-methyl-5-phosphomethylpyrimidine phosphotransferase, EC 2.7.4.7
   ATP + H+ + 4-Amino-5-phosphomethyl-2-methylpyrimidine <=> ADP + 4-Amino-2-methyl-5-diphosphomethylpyrimidine  (cytosol)
   Genes: 47770__SBML_DOT*SBML_DOT__peg_._845

6. 1-Deoxy-D-xylulose-5-phosphate pyruvate-lyase (carboxylating), EC 2.2.1.7
   Pyruvate + H+ + Glyceraldehyde3-phosphate => CO2 + 1-deoxy-D-xylulose5-phosphate  (cytosol)
   Genes: 47770__SBML_DOT*SBML_DOT__peg_._888

Subsystem: Thiamine metabolism